Glycolysis / Gluconeogenesis in Mediterranea massiliensis (metagenomic species pangenome msp_0211)
Subsystem of Gut microbiome atlas model msp_0211, a genome-scale metabolic model of Mediterranea massiliensis (metagenomic species pangenome msp_0211). It holds 20 reactions.
The model file names no subsystems; reactions are grouped by the subsystem or pathway that their identifiers have in BiGG, VMH, KEGG or MetaCyc, so a group may be only a fragment of its pathway.

1. ATP:oxaloacetate carboxy-lyase (transphosphorylating), EC 4.1.1.49
   ATP + Oxaloacetate + H+ => ADP + CO2 + Phosphoenolpyruvate  (cytosol)

2. ATP:pyruvate O2-phosphotransferase, EC 2.7.1.40
   ADP + Phosphoenolpyruvate => ATP + Pyruvate  (cytosol)

3. pyruvate:thiamin diphosphate acetaldehydetransferase, EC 1.2.4.1, 2.2.1.6, 4.1.1.1
   Pyruvate + TPP + H+ => CO2 + 2-Hydroxyethyl-ThPP  (cytosol)

4. pyruvate:ferredoxin 2-oxidoreductase (CoA-acetylating), EC 1.2.7.1
   CoA + Pyruvate + 2 Oxidizedferredoxin => CO2 + Acetyl-CoA + 2 H+ + 2 Reducedferredoxin  (cytosol)

5. 2-Phospho-D-glycerate hydro-lyase, EC 4.2.1.11
   2-Phospho-D-glycerate <=> H2O + Phosphoenolpyruvate  (cytosol)

6. Ethanol:NAD+ oxidoreductase, EC 1.1.1.1, 1.1.1.71
   NAD + Ethanol <=> NADH + H+ + Acetaldehyde  (cytosol)

7. Acetaldehyde:NAD+ oxidoreductase, EC 1.2.1.3, 1.2.1.5
   H2O + NAD + Acetaldehyde => NADH + Acetate + 2 H+  (cytosol)

8. Acetate:CoA ligase (AMP-forming), EC 6.2.1.1
   ATP + CoA + Acetate + H+ => PPi + AMP + Acetyl-CoA  (cytosol)

9. Acetaldehyde:NADP+ oxidoreductase, EC 1.2.1.3, 1.2.1.5, 1.2.1.4
   H2O + NADP + Acetaldehyde => NADPH + Acetate + 2 H+  (cytosol)

10. alpha-D-Glucose 1-phosphate 1,6-phosphomutase, EC 5.4.2.2, 5.4.2.5
   Glucose-1-phosphate <=> D-glucose-6-phosphate  (cytosol)

11. alpha-D-Glucose 6-phosphate ketol-isomerase, EC 5.1.3.15, 5.3.1.9
   D-glucose-6-phosphate <=> beta-D-Glucose 6-phosphate  (cytosol)

12. beta-D-Glucose 6-phosphate ketol-isomerase, EC 5.3.1.9
   beta-D-Glucose 6-phosphate <=> D-fructose-6-phosphate  (cytosol)

13. D-Glyceraldehyde-3-phosphate ketol-isomerase, EC 5.3.1.1
   Glyceraldehyde3-phosphate <=> Glycerone-phosphate  (cytosol)

14. D-Glyceraldehyde-3-phosphate:NAD+ oxidoreductase(phosphorylating), EC 1.2.1.12, 1.2.1.13, 1.2.1.59
   NAD + Phosphate + Glyceraldehyde3-phosphate <=> NADH + 1,3-Bisphospho-D-glycerate  (cytosol)

15. ATP:3-phospho-D-glycerate 1-phosphotransferase, EC 2.7.2.3
   ADP + 1,3-Bisphospho-D-glycerate => ATP + H+ + 3-Phosphoglycerate  (cytosol)

16. 2-Phospho-D-glycerate 2,3-phosphomutase, EC 5.4.2.1, 5.4.2.4
   2-Phospho-D-glycerate <=> 3-Phosphoglycerate  (cytosol)

17. alpha-D-Glucose 1-epimerase, EC 5.1.3.3
   D-Glucose <=> beta-D-Glucose  (cytosol)

18. ATP:D-glucose 6-phosphotransferase, EC 2.7.1.1, 2.7.1.2
   ATP + beta-D-Glucose => ADP + beta-D-Glucose 6-phosphate  (cytosol)

19. Arbutin 6-phosphate glucohydrolase, EC 3.2.1.86
   H2O + Arbutin-6P => Quinol + beta-D-Glucose 6-phosphate  (cytosol)

20. Salicin 6-phosphate glucohydrolase, EC 3.2.1.86
   H2O + Salicin-6P => beta-D-Glucose 6-phosphate + Saligenin  (cytosol)